Pantothenate and CoA biosynthesis in Methylobacterium nodulans (strain ORS2060 / LMG 21967)
Subsystem of Path2Models BMID000000141570, a genome-scale metabolic model of Methylobacterium nodulans (strain ORS2060 / LMG 21967). It holds 23 reactions and 55 genes.
The model assigns no subsystems; reactions are grouped by the KEGG pathway of their KEGG reaction, so a group may be only a fragment of its pathway. Arrows are two-way because the pipeline did not curate directions.

- H(+) + 2 pyruvate ⇌ CO(2) + 2-acetyllactate in the intracellular. pyruvate:pyruvate acetaldehydetransferase (decarboxylating) (EC 2.2.1.6, 4.1.3.18), encoded by Mnod_1264 or Mnod_2852 or Mnod_3747 or Mnod_5446 or Mnod_5448 or Mnod_6728 or Mnod_8307 or Mnod_8567 or MetaCyc_GCZK_3787_MONOMER or MetaCyc_GCZK_5503_MONOMER.
- H(+) + 2-acetyllactate + NADPH ⇌ NADP(+) + 2,3-dihydroxy-3-methylbutanoate in the intracellular. 2,3-Dihydroxy-3-methylbutanoate:NADP+ oxidoreductase (isomerizing) (EC 1.1.1.86), encoded by Mnod_2857 or MetaCyc_GCZK_2883_MONOMER.
- 2,3-dihydroxy-3-methylbutanoate ⇌ H2O + 3-methyl-2-oxobutanoate in the intracellular. 2,3-Dihydroxy-3-methylbutanoate hydro-lyase (EC 4.2.1.9), encoded by Mnod_0453 or Mnod_1675 or Mnod_1829 or Mnod_5368 or Mnod_8653 or MetaCyc_GCZK_461_MONOMER or MetaCyc_GCZK_1689_MONOMER or MetaCyc_GCZK_1843_MONOMER or MetaCyc_GCZK_5424_MONOMER.
- 3-methyl-2-oxobutanoate + L-glutamate ⇌ L-valine zwitterion + 2-oxoglutarate in the intracellular. L-Valine:2-oxoglutarate aminotransferase (EC 2.6.1.42, 2.6.1.6), encoded by Mnod_0051 or Mnod_1805 or Mnod_7270 or MetaCyc_GCZK_7354_MONOMER.
- (6R)-5,10-methylenetetrahydrofolate + H2O + 3-methyl-2-oxobutanoate ⇌ (6S)-5,6,7,8-tetrahydrofolate + 2-dehydropantoate in the intracellular. 5,10-Methylenetetrahydrofolate:3-methyl-2-oxobutanoate hydroxymethyltransferase (EC 2.1.2.11), encoded by Mnod_4516 or Mnod_8061 or MetaCyc_GCZK_4561_MONOMER or MetaCyc_GCZK_8562_MONOMER.
- H(+) + NADPH + 2-dehydropantoate ⇌ NADP(+) + (R)-pantoate in the intracellular. (R)-Pantoate:NADP+ 2-oxidoreductase (EC 1.1.1.169), encoded by Mnod_0050 or Mnod_1448 or Mnod_6687 or MetaCyc_GCZK_50_MONOMER or MetaCyc_GCZK_1460_MONOMER or MetaCyc_GCZK_6760_MONOMER.
- H(+) + uracil + NADPH ⇌ NADP(+) + 5,6-dihydrouracil in the intracellular. 5,6-Dihydrouracil:NADP+ oxidoreductase (EC 1.3.1.1, 1.3.1.2), no gene assigned.
- H2O + 5,6-dihydrouracil ⇌ H(+) + N-carbamoyl-beta-alaninate in the intracellular. 5,6-Dihydrouracil amidohydrolase (EC 3.5.2.2), encoded by Mnod_7926 or Mnod_7944 or MetaCyc_GCZK_8427_MONOMER or MetaCyc_GCZK_8445_MONOMER.
- 2 H(+) + H2O + N-carbamoyl-beta-alaninate ⇌ CO(2) + beta-alanine zwitterion + NH4(+) in the intracellular. N-Carbamoyl-beta-alanine amidohydrolase (EC 3.5.1.6), no gene assigned.
- H(+) + diphosphate(3-) + AMP + (R)-pantothenate ⇌ beta-alanine zwitterion + ATP + (R)-pantoate in the intracellular. (R)-Pantoate:beta-alanine ligase (AMP-forming) (EC 6.3.2.1), encoded by Mnod_1014 or MetaCyc_GCZK_1025_MONOMER.
- H(+) + L-aspartate(1-) ⇌ CO(2) + beta-alanine zwitterion in the intracellular. L-aspartate 1-carboxy-lyase (beta-alanine-forming) (EC 4.1.1.11, 4.1.1.15), encoded by Mnod_5641 or MetaCyc_GCZK_5699_MONOMER.
- H2O + (R)-pantothenate ⇌ beta-alanine zwitterion + (R)-pantoate in the intracellular. Pantothenate amidohydrolase (EC 3.5.1.22), encoded by Mnod_1014.
- H(+) + N-[(R)-4-phosphonatopantothenoyl]-L-cysteinate ⇌ CO(2) + D-pantetheine 4'-phosphate in the intracellular. N-[(R)-4'-Phosphopantothenoyl]-L-cysteine carboxy-lyase (EC 4.1.1.36), encoded by Mnod_7059 or MetaCyc_GCZK_7140_MONOMER.
- H(+) + D-pantetheine 4'-phosphate + ADP ⇌ pantetheine + ATP in the intracellular. ATP:pantothenate 4'-phosphotransferase (EC 2.7.1.33, 2.7.1.34), encoded by Mnod_7527.
- H(+) + ATP + D-pantetheine 4'-phosphate ⇌ diphosphate(3-) + 3'-dephospho-CoA(2-) in the intracellular. ATP:pantetheine-4'-phosphate adenylyltransferase (EC 2.7.7.3), encoded by Mnod_5193 or MetaCyc_GCZK_5247_MONOMER.
- H(+) + CoA + ADP ⇌ ATP + 3'-dephospho-CoA(2-) in the intracellular. ATP:dephospho-CoA 3'-phosphotransferase (EC 2.7.1.24), encoded by Mnod_1276 or MetaCyc_GCZK_1286_MONOMER.
- H2O + 3'-dephospho-CoA(2-) ⇌ 2 H(+) + AMP + D-pantetheine 4'-phosphate in the intracellular. Dephospho-CoA nucleotidohydrolase (EC 3.6.1.9), encoded by Mnod_5193.
- H2O + holo-[acyl-carrier protein] ⇌ apo-[acyl-carrier protein] + D-pantetheine 4'-phosphate in the intracellular. [Acyl-carrier-protein] 4'-pantetheine-phosphohydrolase (EC 3.1.4.14), no gene assigned.
- CoA + apo-[acyl-carrier protein] ⇌ adenosine 3',5'-bisphosphate + holo-[acyl-carrier protein] in the intracellular. CoA:apo-[acyl-carrier-protein] pantetheinephosphotransferase (EC 2.7.8.-, 2.7.8.7), encoded by Mnod_7365 or Mnod_1716 or MetaCyc_GCZK_1730_MONOMER or MetaCyc_GCZK_7450_MONOMER.
- H(+) + diphosphate(3-) + AMP + N-[(R)-4-phosphonatopantothenoyl]-L-cysteinate ⇌ ATP + (R)-4'-phosphopantothenate + L-cysteine zwitterion in the intracellular. (R)-4'-Phosphopantothenate:L-cysteine ligase (EC 6.3.2.5), encoded by Mnod_7059.
- (R)-4'-phosphopantothenate + L-cysteine zwitterion + CTP(3-) ⇌ H(+) + diphosphate(3-) + CMP + N-[(R)-4-phosphonatopantothenoyl]-L-cysteinate in the intracellular. (R)-4'-Phosphopantothenate:L-cysteine ligase (EC 6.3.2.5), encoded by Mnod_7059 or MetaCyc_GCZK_7140_MONOMER.
- H(+) + N-[(R)-4-phosphonatopantothenoyl]-L-cysteinate + ADP ⇌ ATP + N-[(R)-pantothenoyl]-L-cysteinate in the intracellular. ATP:pantothenate 4'-phosphotransferase (EC 2.7.1.33), encoded by Mnod_7527.
- H(+) + (R)-4'-phosphopantothenate + ADP ⇌ ATP + (R)-pantothenate in the intracellular. ATP:pantothenate 4'-phosphotransferase (EC 2.7.1.33), encoded by Mnod_7527 or MetaCyc_GCZK_7614_MONOMER.